One subsystem of PlantCoreMetabolism v1.3.0 (cropsinsilico/tissue-specific-FBA-models), a genome-scale metabolic model of Zea mays: 17 reactions and 60 genes.

reaction | equation | compartment | EC | gene rule | PMID
FUMHYDR-RXN:Fumarate hydratase | H2O + Fumarate ⇌ L-Malate | cytoplasm | 4.2.1.2 | Zm00001d048743 or Zm00001d029084 or Zm00001d029088 | -
MALATE-DEH-RXN:Malate dehydrogenase | L-Malate + NAD ⇌ H+ + OXALACETIC_ACID + NADH | cytoplasm | 1.1.1.37 | Zm00001d014030 or Zm00001d039089 or Zm00001d034241 or Zm00001d050409 or Zm00001d009640 or Zm00001d032695 or Zm00001d032187 or Zm00001d041243 or Zm00001d044042 or Zm00001d022229 or Zm00001d002741 or Zm00001d019330 | -
ACONITATEDEHYDR-RXN:Aconitate hydratase | Citrate ⇌ CIS-ACONITATE + H2O | cytoplasm | 4.2.1.3 | Zm00001d049409 or Zm00001d024952 or Zm00001d027558 or Zm00001d035277 or Zm00001d032214 or Zm00001d015497 or Zm00001d048358 or Zm00001d004564 or Zm00001d040769 or Zm00001d006476 or Zm00001d024869 or Zm00001d020428 | -
ACONITATEHYDR-RXN:NIL | CIS-ACONITATE + H2O ⇌ THREO-DS-ISO-CITRATE | cytoplasm | 4.2.1.3 | Zm00001d004564 or Zm00001d024952 or Zm00001d015497 or Zm00001d032214 or Zm00001d024869 or Zm00001d006476 or Zm00001d049409 or Zm00001d035277 or Zm00001d027558 or Zm00001d020428 or Zm00001d040769 or Zm00001d048358 | -
MALATE-DEH-RXN:Malate dehydrogenase | L-Malate + NAD ⇌ H+ + OXALACETIC_ACID + NADH | plastid | 1.1.1.37 | Zm00001d014030 or Zm00001d039089 or Zm00001d034241 or Zm00001d050409 or Zm00001d009640 or Zm00001d032695 or Zm00001d032187 or Zm00001d041243 or Zm00001d044042 or Zm00001d022229 or Zm00001d002741 or Zm00001d019330 | -
MALATE-DEH-RXN:Malate dehydrogenase | L-Malate + NAD ⇌ NADH + H+ + OXALACETIC_ACID | peroxisome | 1.1.1.37 | Zm00001d014030 or Zm00001d039089 or Zm00001d034241 or Zm00001d050409 or Zm00001d009640 or Zm00001d032695 or Zm00001d032187 or Zm00001d041243 or Zm00001d044042 or Zm00001d022229 or Zm00001d002741 or Zm00001d019330 | -
CITSYN-RXN:Citrate (si)-synthase | OXALACETIC_ACID + H2O + ACETYL-COA → CO-A + H+ + Citrate | peroxisome | 2.3.3.1 | Zm00001d053684 or Zm00001d016248 or Zm00001d015856 or Zm00001d053685 | -
FUMHYDR-RXN:Fumarate hydratase | Fumarate + H2O ⇌ L-Malate | mitochondrion | 4.2.1.2 | Zm00001d048743 or Zm00001d029084 or Zm00001d029088 | -
MALATE-DEH-RXN:Malate dehydrogenase | L-Malate + NAD ⇌ NADH + OXALACETIC_ACID + H+ | mitochondrion | 1.1.1.37 | Zm00001d014030 or Zm00001d039089 or Zm00001d034241 or Zm00001d050409 or Zm00001d009640 or Zm00001d032695 or Zm00001d032187 or Zm00001d041243 or Zm00001d044042 or Zm00001d022229 or Zm00001d002741 or Zm00001d019330 | -
CITSYN-RXN:Citrate (si)-synthase | H2O + OXALACETIC_ACID + ACETYL-COA → CO-A + Citrate + H+ | mitochondrion | 2.3.3.1 | Zm00001d053684 or Zm00001d016248 or Zm00001d015856 or Zm00001d053685 | -
ACONITATEDEHYDR-RXN:Aconitate hydratase | Citrate ⇌ CIS-ACONITATE + H2O | mitochondrion | 4.2.1.3 | Zm00001d049409 or Zm00001d024952 or Zm00001d027558 or Zm00001d035277 or Zm00001d032214 or Zm00001d015497 or Zm00001d048358 or Zm00001d004564 or Zm00001d040769 or Zm00001d006476 or Zm00001d024869 or Zm00001d020428 | -
ACONITATEHYDR-RXN:NIL | CIS-ACONITATE + H2O ⇌ THREO-DS-ISO-CITRATE | mitochondrion | 4.2.1.3 | Zm00001d004564 or Zm00001d024952 or Zm00001d015497 or Zm00001d032214 or Zm00001d024869 or Zm00001d006476 or Zm00001d049409 or Zm00001d035277 or Zm00001d027558 or Zm00001d020428 or Zm00001d040769 or Zm00001d048358 | -
ISOCITRATE-DEHYDROGENASE-NAD+-RXN:Isocitrate dehydrogenase (NAD+) | THREO-DS-ISO-CITRATE + NAD → NADH + 2-KETOGLUTARATE + CARBON-DIOXIDE | mitochondrion | 1.1.1.41 | Zm00001d040438 or Zm00001d050967 or Zm00001d050965 or Zm00001d017091 or Zm00001d035819 or Zm00001d008244 or Zm00001d025690 or Zm00001d028735 | -
2OXOGLUTARATEDEH-RXN:NIL | CO-A + 2-KETOGLUTARATE + NAD → SUC-COA + NADH + CARBON-DIOXIDE | mitochondrion | - | - | -
SUCCCOASYN-RXN:Succinate--CoA ligase (ADP-forming) | SUC-COA + Pi + 0.8 ADP + 0.2 aADP → CO-A + 0.1 aATP + Succinate + 0.1 H+ + 0.9 ATP | mitochondrion | 6.2.1.5 | Zm00001d017258 or Zm00001d006667 or Zm00001d037006 or Zm00001d006716 or Zm00001d051129 or Zm00001d021908 or Zm00001d037731 | -
SUCCINATE-DEHYDROGENASE-UBIQUINONE-RXN:Succinate dehydrogenase (ubiquinone) | UBIQUINONE [mitochondrion innermembrane interacting with cristal space] + Succinate [mitochondrion] → Fumarate [mitochondrion] + UBIQUINOL [mitochondrion innermembrane interacting with cristal space] | several | 1.3.5.1 | Zm00001d008855 or Zm00001d045520 or Zm00001d049691 or Zm00001d010491 or Zm00001d005695 or Zm00001d038435 or Zm00001d032588 or Zm00001d025385 or Zm00001d037899 or Zm00001d013526 or Zm00001d013966 or Zm00001d035054 or Zm00001d033554 or Zm00001d020354 | -
SUCCINATE-DEHYDROGENASE-UBIQUINONE-RXN:Succinate dehydrogenase (ubiquinone) | UBIQUINONE [mitochondrion innermembrane interacting with inter membrane space] + Succinate [mitochondrion] → UBIQUINOL [mitochondrion innermembrane interacting with inter membrane space] + Fumarate [mitochondrion] | several | 1.3.5.1 | Zm00001d008855 or Zm00001d045520 or Zm00001d049691 or Zm00001d010491 or Zm00001d005695 or Zm00001d038435 or Zm00001d032588 or Zm00001d025385 or Zm00001d037899 or Zm00001d013526 or Zm00001d013966 or Zm00001d035054 or Zm00001d033554 or Zm00001d020354 | -

Genes: Zm00001d048743, Zm00001d029084, Zm00001d029088, Zm00001d004564, Zm00001d024952, Zm00001d015497, Zm00001d032214, Zm00001d024869, Zm00001d006476, Zm00001d049409, Zm00001d035277, Zm00001d027558, Zm00001d020428, Zm00001d040769, Zm00001d048358, Zm00001d040438, Zm00001d050967, Zm00001d050965, Zm00001d017091, Zm00001d035819, Zm00001d008244, Zm00001d025690, Zm00001d028735, Zm00001d017258, Zm00001d006667, Zm00001d037006, Zm00001d006716, Zm00001d051129, Zm00001d021908, Zm00001d037731, Zm00001d008855, Zm00001d045520, Zm00001d049691, Zm00001d010491, Zm00001d005695, Zm00001d038435, Zm00001d032588, Zm00001d025385, Zm00001d037899, Zm00001d013526, Zm00001d013966, Zm00001d035054, Zm00001d033554, Zm00001d020354, Zm00001d014030, Zm00001d039089, Zm00001d034241, Zm00001d050409, Zm00001d009640, Zm00001d032695, Zm00001d032187, Zm00001d041243, Zm00001d044042, Zm00001d022229, Zm00001d002741, Zm00001d019330, Zm00001d053684, Zm00001d016248, Zm00001d015856, Zm00001d053685

Subsystem: TCAcyclevariationIII(eukaryotic)